# Cardiolipin Biosynthesis CL(a-13:0/18:2(9Z,11Z)/a-17:0/i-15:0)[rac] (SMP0406477)

Organism: Mus musculus
Category: Metabolite Pathway / Metabolic

## Summary
Cardiolipin (CL) is an important component of the inner mitochondrial membrane where it constitutes about 20% of the total lipid composition. It is essential for the optimal function of numerous enzymes that are involved in mitochondrial energy metabolism (Wikipedia). Cardiolipin biosynthesis occurs mainly in the mitochondria, but there also exists an alternative synthesis route for CDP-diacylglycerol that takes place in the endoplasmic reticulum. This second route may supplement this pathway. All membrane-localized enzymes are coloured dark green in the image. First, dihydroxyacetone phosphate (or glycerone phosphate) from glycolysis is used by the cytosolic enzyme glycerol-3-phosphate dehydrogenase [NAD(+)] to synthesize sn-glycerol 3-phosphate. Second, the mitochondrial outer membrane enzyme glycerol-3-phosphate acyltransferase esterifies an acyl-group to the sn-1 position of sn-glycerol 3-phosphate to form 1-acyl-sn-glycerol 3-phosphate (lysophosphatidic acid or LPA). Third, the enzyme 1-acyl-sn-glycerol-3-phosphate acyltransferase converts LPA into phosphatidic acid (PA or 1,2-diacyl-sn-glycerol 3-phosphate) by esterifying an acyl-group to the sn-2 position of the glycerol backbone. PA is then transferred to the inner mitochondrial membrane to continue cardiolipin synthesis. Fourth, magnesium-dependent phosphatidate cytidylyltransferase catalyzes the conversion of PA into CDP-diacylglycerol. Fifth, CDP-diacylglycerol--glycerol-3-phosphate 3-phosphatidyltransferase synthesizes phosphatidylglycerophosphate (PGP). Sixth, phosphatidylglycerophosphatase and protein-tyrosine phosphatase dephosphorylates PGP to form phosphatidylglycerol (PG). Last, cardiolipin synthase catalyzes the synthesis of cardiolipin by transferring a phosphatidyl group from a second CDP-diacylglycerol to PG. It requires a divalent metal cation cofactor.

## References
PMID 3027100, PMID 3755721, PMID 3015943, PMID 1721057, PMID 16682971, PMID 16141072